One subsystem of Alcanivorax-pacificus (paromita98/RECONSTRUCTION-OF-GENOME-SCALE-METABOLIC-MODEL), a genome-scale metabolic model of Isoalcanivorax pacificus: 25 reactions.

1. Phosphatidylcholine 2-acylhydrolase, EC 3.1.1.4
   H2O + Lecithin <=> H+ + Carboxylic acid + 2-Lysolecithin  (cytosol)

2. Plasmenylethanolamine 2-acylhydrolase, EC 3.1.1.4
   H2O + Plasmenylethanolamine <=> H+ + Carboxylic acid + 1-Alkenylglycerophosphoethanolamine  (cytosol)

3. Plasmanylcholine 2-acylhydrolase, EC 3.1.1.4
   H2O + 1-Radyl-2-acyl-sn-glycero-3-phosphocholine <=> H+ + Carboxylic acid + 1-Alkyl-sn-glycero-3-phosphocholine  (cytosol)

4. Plasmenylcholine 2-acylhydrolase, EC 3.1.1.4
   H2O + Plasmenylcholine <=> H+ + Carboxylic acid + 1-Alkenylglycerophosphocholine  (cytosol)

5. Plasmenylcholine 2-acylhydrolase, EC 3.1.1.4
   H2O + Plasmenylcholine <=> H+ + 1-Alkenylglycerophosphocholine + Alkanate  (cytosol)

6. Phospholipase A2 (phosphatidate, n-C12:0) (periplasm), EC 3.1.1.4
   H2O + 1,2-didodecanoyl-sn-glycerol 3-phosphate => 2 H+ + ddca + 1-dodecanoyl-sn-glycerol 3-phosphate  (cytosol)

7. Phospholipase A2 (phosphatidate, n-C14:0) (periplasm), EC 3.1.1.4
   H2O + 1,2-ditetradecanoyl-sn-glycerol 3-phosphate => 2 H+ + Myristic acid + 1-tetradecanoyl-sn-glycerol 3-phosphate  (cytosol)

8. Phospholipase A2 (phosphatidate, n-C14:1) (periplasm), EC 3.1.1.4
   H2O + 1,2-ditetradec-7-enoyl-sn-glycerol 3-phosphate => H+ + 1-tetradec-7-enoyl-sn-glycerol 3-phosphate + tetradecenoate  (cytosol)

9. Phospholipase A2 (phosphatidate, n-C16:0) (periplasm), EC 3.1.1.4
   H2O + 1,2-dihexadecanoyl-sn-glycerol 3-phosphate => H+ + Palmitate + 1-hexadecanoyl-sn-glycerol 3-phosphate  (cytosol)

10. Phospholipase A2 (phosphatidate, n-C16:1) (periplasm), EC 3.1.1.4
   H2O + 1,2-dihexadec-9-enoyl-sn-glycerol 3-phosphate => H+ + 1-hexadec-9-enoyl-sn-glycerol 3-phosphate + hexadecenoate  (cytosol)

11. Phospholipase A2 (phosphatidate, n-C18:0) (periplasm), EC 3.1.1.4
   H2O + 1,2-dioctadecanoyl-sn-glycerol 3-phosphate => 2 H+ + 1-octadecanoyl-sn-glycerol 3-phosphate + ocdca  (cytosol)

12. Phospholipase A2 (phosphatidate, n-C18:1) (periplasm), EC 3.1.1.4
   H2O + 1,2-dioctadec-11-enoyl-sn-glycerol 3-phosphate => H+ + 1-octadec-11-enoyl-sn-glycerol 3-phosphate + octadecenoate  (cytosol)

13. Phospholipase A2 (phosphatidylethanolamine, n-C12:0) (periplasm), EC 3.1.1.4
   H2O + phosphatidylethanolamine didodecanoyl => H+ + ddca + 1-Acyl-sn-glycero-3-phosphoethanolamine dodecanoyl  (cytosol)

14. Phospholipase A2 (phosphatidylethanolamine, n-C14:0) (periplasm), EC 3.1.1.4
   H2O + phosphatidylethanolamine ditetradecanoyl => H+ + Myristic acid + 1-Acyl-sn-glycero-3-phosphoethanolamine tetradecanoyl  (cytosol)

15. Phospholipase A2 (phosphatidylethanolamine, n-C14:1) (periplasm), EC 3.1.1.4
   H2O + phosphatidylethanolamine ditetradec-7-enoyl => H+ + tetradecenoate + 1-Acyl-sn-glycero-3-phosphoethanolamine tetradec-7-enoyl  (cytosol)

16. Phospholipase A2 (phosphatidylethanolamine, n-C16:0) (periplasm), EC 3.1.1.4
   H2O + phosphatidylethanolamine dihexadecanoyl => H+ + Palmitate + 1-Acyl-sn-glycero-3-phosphoethanolamine hexadecanoyl  (cytosol)

17. Phospholipase A2 (phosphatidylethanolamine, n-C16:1) (periplasm), EC 3.1.1.4
   H2O + phosphatidylethanolamine dihexadec-9enoyl => H+ + hexadecenoate + 1-Acyl-sn-glycero-3-phosphoethanolamine hexadec-9-enoyl  (cytosol)

18. Phospholipase A2 (phosphatidylethanolamine, n-C18:1) (periplasm), EC 3.1.1.4
   H2O + phosphatidylethanolamine dioctadec-11-enoyl => H+ + octadecenoate + L-2-Lysophosphatidylethanolamine  (cytosol)

19. Phospholipase A2 (phosphatidylglycerol, n-C12:0) (periplasm), EC 3.1.1.4
   H2O + Phosphatidylglycerol didodecanoyl => H+ + ddca + 1-Acyl-sn-glycero-3-phosphoglycerol dodecanoyl  (cytosol)

20. Phospholipase A2 (phosphatidylglycerol, n-C14:0) (periplasm), EC 3.1.1.4
   H2O + Phosphatidylglycerol ditetradecanoyl => H+ + Myristic acid + 1-Acyl-sn-glycero-3-phosphoglycerol tetradecanoyl  (cytosol)

21. Phospholipase A2 (phosphatidylglycerol, n-C14:1) (periplasm), EC 3.1.1.4
   H2O + Phosphatidylglycerol ditetradec-7-enoyl => H+ + tetradecenoate + 1-Acyl-sn-glycero-3-phosphoglycerol tetradec-7-enoyl  (cytosol)

22. Phospholipase A2 (phosphatidylglycerol, n-C16:0) (periplasm), EC 3.1.1.4
   H2O + Phosphatidylglycerol dihexadecanoyl => H+ + Palmitate + 1-Acyl-sn-glycero-3-phosphoglycerol hexadecanoyl  (cytosol)

23. Phospholipase A2 (phosphatidylglycerol, n-C16:1) (periplasm), EC 3.1.1.4
   H2O + Phosphatidylglycerol dihexadec-9-enoyl => H+ + hexadecenoate + 1-Acyl-sn-glycero-3-phosphoglycerol hexadec-9-enoyl  (cytosol)

24. Phospholipase A2 (phosphatidylglycerol, n-C18:0) (periplasm), EC 3.1.1.4
   H2O + Phosphatidylglycerol dioctadecanoyl => H+ + ocdca + 1-Acyl-sn-glycero-3-phosphoglycerol octadecanoyl  (cytosol)

25. Phospholipase A2 (phosphatidylglycerol, n-C18:1) (periplasm), EC 3.1.1.4
   H2O + Phosphatidylglycerol dioctadec-11-enoyl => H+ + octadecenoate + 1-Acyl-sn-glycero-3-phosphoglycerol octadec-11-enoyl  (cytosol)

Subsystem: PWY-8411